Citrobacter_youngae_Metacyc (JunGeng/Microbiota-D3): genome-scale metabolic model of Citrobacter youngae
File Citrobacter_youngae_Metacyc.mat in the GitHub repository JunGeng/Microbiota-D3.
Generated by homology with MetaCyc database

The model has 1799 reactions, 1789 metabolites and 1799 genes. Metabolites by compartment: system 1789.

Subsystems (reactions, genes):
- Reactions with no subsystem: 814, 914
- palmitate biosynthesis II (bacteria and plants): 21, 6
- tRNA charging: 20, 24
- heterolactic fermentation: 15, 22
- mixed acid fermentation: 14, 38
- cob(II)yrinate a,c-diamide biosynthesis I (early cobalt insertion): 14, 13
- glycolysis I (from glucose 6-phosphate): 12, 20
- Bifidobacterium shunt: 12, 21
- anhydromuropeptides recycling I: 12, 14
- gluconeogenesis I: 12, 19
- glycolysis III (from glucose): 11, 17
- glycolysis II (from fructose 6-phosphate): 11, 19
- formaldehyde assimilation III (dihydroxyacetone cycle): 11, 16
- superpathway of pyrimidine deoxyribonucleotides de novo biosynthesis (E. coli): 11, 9
- L-histidine biosynthesis: 10, 9
- folate transformations II: 10, 11
- gluconeogenesis III: 10, 14
- 8-amino-7-oxononanoate biosynthesis I: 10, 8
- methylerythritol phosphate pathway I: 9, 8
- N10-formyl-tetrahydrofolate biosynthesis: 9, 11
- flavin biosynthesis I (bacteria and plants): 9, 8
- partial TCA cycle (obligate autotrophs): 9, 18
- gluconeogenesis II (Methanobacterium thermoautotrophicum): 9, 12
- methylaspartate cycle: 9, 15
- TCA cycle III (animals): 9, 17
- Calvin-Benson-Bassham cycle: 9, 12
- L-lysine biosynthesis I: 9, 14
- palmitoleate biosynthesis I (from (5Z)-dodec-5-enoate): 9, 6
- methylerythritol phosphate pathway II: 8, 7
- TCA cycle V (2-oxoglutarate:ferredoxin oxidoreductase): 8, 13
- TCA cycle IV (2-oxoglutarate decarboxylase): 8, 12
- (aminomethyl)phosphonate degradation: 8, 13
- folate transformations I: 8, 9
- tRNA-uridine 2-thiolation (bacteria): 8, 9
- UDP-N-acetylmuramoyl-pentapeptide biosynthesis I (meso-diaminopimelate containing): 8, 9
- glycolysis IV (plant cytosol): 8, 13
- TCA cycle I (prokaryotic): 8, 15
- reductive TCA cycle I: 8, 15
- molybdenum cofactor biosynthesis: 8, 9
- pyrimidine deoxyribonucleotides de novo biosynthesis I: 8, 7
- L-arginine biosynthesis II (acetyl cycle): 8, 11
- palmitate biosynthesis I (animals and fungi): 8, 4
- Rubisco shunt: 8, 10
- 2-carboxy-1,4-naphthoquinol biosynthesis: 7, 8
- flavin biosynthesis III (fungi): 7, 7
- purine nucleobases degradation II (anaerobic): 7, 13
- Entner-Doudoroff pathway I: 7, 9
- superpathway of glucose and xylose degradation: 7, 11
- 3-hydroxypropanoate/4-hydroxybutanate cycle: 7, 10
- TCA cycle II (plants and fungi): 7, 14
- glycolysis V (Pyrococcus): 7, 10
- formaldehyde assimilation II (assimilatory RuMP Cycle): 7, 9
- pyridoxal 5'-phosphate biosynthesis I: 7, 7
- thiazole biosynthesis I (facultative anaerobic bacteria): 7, 6
- pyrimidine deoxyribonucleotides de novo biosynthesis III: 7, 6
- ubiquinol-8 biosynthesis (prokaryotic): 7, 6
- pyridoxal 5'-phosphate salvage II (plants): 7, 7
- L-arginine biosynthesis III (via N-acetyl-L-citrulline): 7, 10
- NAD de novo biosynthesis I (from aspartate): 6, 5
- glyoxylate cycle: 6, 7
- purine ribonucleosides degradation: 6, 6
- inosine-5'-phosphate biosynthesis I: 6, 5
- L-tryptophan biosynthesis: 6, 5
- ppGpp biosynthesis: 6, 5
- tetrapyrrole biosynthesis I (from glutamate): 6, 6
- formaldehyde assimilation I (serine pathway): 6, 7
- 1,3-propanediol biosynthesis (engineered): 6, 11
- UDP-N-acetylmuramoyl-pentapeptide biosynthesis II (lysine-containing): 6, 7
- glycerol degradation to butanol: 6, 9
- C4 photosynthetic carbon assimilation cycle, NAD-ME type: 6, 8
- 3-hydroxypropanoate cycle: 6, 7
- anaerobic energy metabolism (invertebrates, mitochondrial): 6, 12
- TCA cycle VII (acetate-producers): 6, 12
- reductive TCA cycle II: 6, 13
- TCA cycle VIII (helicobacter): 6, 14
- Lipid A-core biosynthesis (E. coli K-12): 6, 6
- detoxification of reactive carbonyls in chloroplasts: 6, 7
- fatty acid beta-oxidation I: 6, 5
- UMP biosynthesis I: 6, 7
- L-lysine biosynthesis VI: 6, 10
- L-lysine biosynthesis II: 6, 10
- ubiquinol-8 biosynthesis (eukaryotic): 6, 6
- UDP-N-acetylmuramoyl-pentapeptide biosynthesis III (meso-diaminopimelate containing): 6, 7
- ethylene biosynthesis V (engineered): 6, 8
- chorismate biosynthesis from 3-dehydroquinate: 6, 8
- (5Z)-dodecenoate biosynthesis I: 6, 7
- lipid IVA biosynthesis: 6, 6
- UDP-N-acetyl-D-glucosamine biosynthesis I: 5, 4
- Entner-Doudoroff pathway III (semi-phosphorylative): 5, 9
- D-galacturonate degradation I: 5, 8
- inosine-5'-phosphate biosynthesis III: 5, 5
- L-methionine biosynthesis I: 5, 6
- 3-phenylpropanoate and 3-(3-hydroxyphenyl)propanoate degradation to 2-hydroxypentadienoate: 5, 8
- L-ascorbate degradation II (bacterial, aerobic): 5, 9
- 5-aminoimidazole ribonucleotide biosynthesis I: 5, 5
- superpathway of 5-aminoimidazole ribonucleotide biosynthesis: 5, 5
- 5-aminoimidazole ribonucleotide biosynthesis II: 5, 5
- L-glutamine biosynthesis III: 5, 6
- UDP-N-acetyl-D-galactosamine biosynthesis II: 5, 6
- glycogen degradation I: 5, 6
- type I lipoteichoic acid biosynthesis (S. aureus): 5, 8
- anhydromuropeptides recycling II: 5, 8
- sucrose biosynthesis I (from photosynthesis): 5, 10
- C4 photosynthetic carbon assimilation cycle, PEPCK type: 5, 6
- glyoxylate assimilation: 5, 6
- D-galactose degradation I (Leloir pathway): 5, 6
- D-galactose degradation V (Leloir pathway): 5, 6
- pyruvate fermentation to propanoate I: 5, 11
- L-isoleucine biosynthesis I (from threonine): 5, 10
- ADP-L-glycero-beta-D-manno-heptose biosynthesis: 5, 5
- flavin biosynthesis II (archaea): 5, 6
- ethanolamine utilization: 5, 13
- pyrimidine deoxyribonucleotides de novo biosynthesis II: 5, 7
- pyrimidine deoxyribonucleotides biosynthesis from CTP: 5, 5
- pyrimidine deoxyribonucleotides de novo biosynthesis IV: 5, 5
- superpathway of adenosylcobalamin salvage from cobinamide II: 5, 5
- superpathway of adenosylcobalamin salvage from cobinamide I: 5, 4
- superpathway of fermentation (Chlamydomonas reinhardtii): 5, 12
- L-isoleucine biosynthesis III: 5, 10
- UMP biosynthesis II: 5, 6
- UMP biosynthesis III: 5, 6
- L-lysine biosynthesis III: 5, 9
- L-arginine degradation II (AST pathway): 5, 5
- anaerobic energy metabolism (invertebrates, cytosol): 5, 8
- L-ornithine biosynthesis I: 5, 7
- (S)-propane-1,2-diol degradation: 5, 9
- (5Z)-dodecenoate biosynthesis II: 5, 7
- octanoyl-[acyl-carrier protein] biosynthesis (mitochondria, yeast): 5, 7
- cis-vaccenate biosynthesis: 5, 7
- 1-butanol autotrophic biosynthesis (engineered): 5, 8
- cinnamate and 3-hydroxycinnamate degradation to 2-hydroxypentadienoate: 5, 8
- pentose phosphate pathway (non-oxidative branch): 5, 5
- 4-amino-2-methyl-5-diphosphomethylpyrimidine biosynthesis (yeast): 5, 5
- pyridoxal 5'-phosphate salvage I: 5, 3
- peptidoglycan maturation (meso-diaminopimelate containing): 5, 13
- CDP-diacylglycerol biosynthesis I: 4, 4
- UDP-N-acetyl-D-glucosamine biosynthesis II: 4, 5
- 3,6-anhydro-alpha-L-galactopyranose degradation: 4, 7
- 4-deoxy-L-threo-hex-4-enopyranuronate degradation: 4, 8
- D-fructuronate degradation: 4, 10
- CMP-3-deoxy-D-manno-octulosonate biosynthesis: 4, 6
- D-glucarate degradation I: 4, 6
- D-galactarate degradation I: 4, 5
- adenosine nucleotides degradation I: 4, 4
- glyphosate degradation III: 4, 6
- adenine and adenosine salvage III: 4, 7
- inosine-5'-phosphate biosynthesis II: 4, 3
- guanosine ribonucleotides de novo biosynthesis: 4, 5
- L-histidine degradation III: 4, 4
- muropeptide degradation: 4, 6
- heme b biosynthesis II (anaerobic): 4, 7
- 6-hydroxymethyl-dihydropterin diphosphate biosynthesis I: 4, 4
- toxoflavin biosynthesis: 4, 4
- L-ascorbate degradation I (bacterial, anaerobic): 4, 8
- ketogluconate metabolism: 4, 3
- D-arabinose degradation I: 4, 4
- methylphosphonate degradation I: 4, 7
- CDP-diacylglycerol biosynthesis II: 4, 4
- CDP-diacylglycerol biosynthesis III: 4, 4
- L-citrulline biosynthesis: 4, 6
- chitin derivatives degradation: 4, 4
- sucrose biosynthesis II: 4, 6
- sucrose degradation II (sucrose synthase): 4, 6
- stachyose degradation: 4, 6
- sulfoquinovose degradation I: 4, 4
- enterobacterial common antigen biosynthesis: 4, 4
- poly(ribitol phosphate) wall teichoic acid biosynthesis I (B. subtilis): 4, 4
- Entner-Doudoroff pathway II (non-phosphorylative): 4, 6
- L-rhamnose degradation I: 4, 4
- fucose degradation: 4, 4
- nucleoside and nucleotide degradation (archaea): 4, 6
- incomplete reductive TCA cycle: 4, 11
- queuosine biosynthesis: 4, 4
- polymyxin resistance: 4, 3
- thiazole biosynthesis II (aerobic bacteria): 4, 4
- pyrimidine deoxyribonucleosides salvage: 4, 3
- pyrimidine deoxyribonucleotide phosphorylation: 4, 4
- dTDP-N-acetylthomosamine biosynthesis: 4, 4
- siroheme biosynthesis: 4, 2
- superpathway of heme b biosynthesis from uroporphyrinogen-III: 4, 6
- heme b biosynthesis I (aerobic): 4, 6
- L-isoleucine biosynthesis IV: 4, 9
- L-valine biosynthesis: 4, 8
- coenzyme A biosynthesis I (prokaryotic): 4, 3
- purine deoxyribonucleosides degradation I: 4, 2
- (R)- and (S)-3-hydroxybutanoate biosynthesis (engineered): 4, 5
- bile acids degradation: 4, 1
- L-arginine biosynthesis IV (archaebacteria): 4, 5
- L-arginine biosynthesis I (via L-ornithine): 4, 5
- chitin degradation to ethanol: 4, 5
- acetylene degradation: 4, 11
- superpathway of (Kdo)2-lipid A biosynthesis: 4, 3
- 2-methylcitrate cycle II: 4, 5
- 2-methylcitrate cycle I: 4, 5
- phosphopantothenate biosynthesis I: 4, 5
- photosynthetic 3-hydroxybutanoate biosynthesis (engineered): 4, 7
- GDP-mannose biosynthesis: 4, 4
- NAD/NADH phosphorylation and dephosphorylation: 4, 17
- galactitol degradation: 4, 10
- L-lyxose degradation: 4, 7
- thiamine salvage IV (yeast): 4, 4
- thiamine formation from pyrithiamine and oxythiamine (yeast): 4, 4
- NAD salvage pathway V (PNC V cycle): 4, 4
- NAD salvage pathway I (PNC VI cycle): 4, 4
- pyridine nucleotide cycling (plants): 4, 4
- nicotine biosynthesis: 3, 3
- superpathway of nicotine biosynthesis: 3, 3
- D-glucosaminate degradation: 3, 9
- CMP-8-amino-3,8-dideoxy-D-manno-octulosonate biosynthesis: 3, 5
- trans, trans-farnesyl diphosphate biosynthesis: 3, 2
- all-trans-farnesol biosynthesis: 3, 2
- bisabolene biosynthesis (engineered): 3, 2
- adenine and adenosine salvage V: 3, 4
- adenosine nucleotides degradation II: 3, 6
- L-histidine degradation VI: 3, 3
- L-histidine degradation II: 3, 3
- L-histidine degradation I: 3, 3
- L-homoserine biosynthesis: 3, 5
- L-methionine biosynthesis IV (archaea): 3, 6
- S-adenosyl-L-methionine cycle I: 3, 3
- tetrahydromethanopterin biosynthesis: 3, 3
- 3,8-divinyl-chlorophyllide a biosynthesis II (anaerobic): 3, 4
- tetrahydrofolate biosynthesis: 3, 4
- 6-hydroxymethyl-dihydropterin diphosphate biosynthesis III (Chlamydia): 3, 3
- tetrahydromonapterin biosynthesis: 3, 3
- preQ0 biosynthesis: 3, 3
- photorespiration: 3, 6
- purine deoxyribonucleosides salvage: 3, 3
- cardiolipin biosynthesis III: 3, 5
- methylglyoxal degradation I: 3, 4
- D-xylose degradation IV: 3, 3
- methylphosphonate degradation II: 3, 6
- glucosylglycerol biosynthesis: 3, 3
- L-proline biosynthesis III: 3, 3
- L-proline biosynthesis I: 3, 3
- reactive oxygen species degradation: 3, 5
- glucose and glucose-1-phosphate degradation: 3, 4
- phytate degradation I: 3, 2
- L-idonate degradation: 3, 4
- oleate beta-oxidation: 3, 3
- sucrose degradation III (sucrose invertase): 3, 5
- starch biosynthesis: 3, 3
- formaldehyde oxidation I: 3, 3
- pentose phosphate pathway (oxidative branch) I: 3, 3
- NAD/NADP-NADH/NADPH cytosolic interconversion (yeast): 3, 3
- poly(3-O-beta-D-glucopyranosyl-N-acetylgalactosamine 1-phosphate) wall teichoic acid biosynthesis: 3, 3
- poly(ribitol phosphate) wall teichoic acid biosynthesis II (S. aureus): 3, 3
- poly(glycerol phosphate) wall teichoic acid biosynthesis: 3, 3
- C4 photosynthetic carbon assimilation cycle, NADP-ME type: 3, 3
- gallate degradation III (anaerobic): 3, 9
- nicotine degradation I (pyridine pathway): 3, 3
- L-threonine degradation I: 3, 6
- L-arabinose degradation I: 3, 5
- L-serine biosynthesis I: 3, 5
- sucrose degradation IV (sucrose phosphorylase): 3, 4
- mannitol cycle: 3, 5
- formaldehyde oxidation VII (THF pathway): 3, 2
- purine nucleobases degradation I (anaerobic): 3, 7
- L-carnitine degradation I: 3, 4
- conversion of succinate to propanoate: 3, 3
- fatty acid beta-oxidation VI (peroxisome): 3, 4
- fatty acid beta-oxidation II (peroxisome): 3, 4
- pyrimidine deoxyribonucleotides dephosphorylation: 3, 3
- dTDP-L-mycarose biosynthesis: 3, 3
- L-leucine degradation I: 3, 4
- adenosylcobalamin biosynthesis from adenosylcobinamide-GDP I: 3, 3
- factor 430 biosynthesis: 3, 2
- 3,8-divinyl-chlorophyllide a biosynthesis I (aerobic, light-dependent): 3, 3
- 3,8-divinyl-chlorophyllide a biosynthesis III (aerobic, light independent): 3, 3
- L-isoleucine biosynthesis II: 3, 7
- pyruvate fermentation to isobutanol (engineered): 3, 7
- guanosine deoxyribonucleotides de novo biosynthesis II: 3, 4
- biotin biosynthesis from 8-amino-7-oxononanoate I: 3, 3
- coenzyme A biosynthesis II (eukaryotic): 3, 3
- 2'-deoxy-alpha-D-ribose 1-phosphate degradation: 3, 5
- purine deoxyribonucleosides degradation II: 3, 2
- adenosine deoxyribonucleotides de novo biosynthesis II: 3, 3
- pyrimidine ribonucleosides salvage I: 3, 2
- pyrimidine deoxyribonucleosides degradation: 3, 3
- UTP and CTP dephosphorylation I: 3, 2
- UTP and CTP de novo biosynthesis: 3, 4
- adenosylcobinamide-GDP biosynthesis from cobyrinate a,c-diamide: 3, 3
- phenolphthiocerol biosynthesis: 3, 2
- L-tyrosine biosynthesis I: 3, 4
- L-phenylalanine biosynthesis I: 3, 5
- cardiolipin biosynthesis I: 3, 6
- L-alanine biosynthesis I: 3, 4
- urea cycle: 3, 3
- L-proline biosynthesis II (from arginine): 3, 3
- putrescine biosynthesis IV: 3, 4
- adenosine ribonucleotides de novo biosynthesis: 3, 3
- L-cysteine biosynthesis VI (from L-methionine): 3, 3
- ketolysis: 3, 6
- L-lysine fermentation to acetate and butanoate: 3, 11
- pyruvate fermentation to acetate II: 3, 10
- 2-hydroxypenta-2,4-dienoate degradation: 3, 5
- fatty acid elongation -- saturated: 3, 5
- 5-oxo-L-proline metabolism: 3, 5
- nitrate reduction X (dissimilatory, periplasmic): 3, 5
- pyruvate decarboxylation to acetyl CoA: 3, 4
- biotin-carboxyl carrier protein assembly: 3, 4
- fatty acid biosynthesis initiation I: 3, 4
- cob(II)yrinate a,c-diamide biosynthesis II (late cobalt incorporation): 3, 4
- 2-oxoglutarate decarboxylation to succinyl-CoA: 3, 4
- glycine cleavage: 3, 3
- plant sterol biosynthesis: 3, 1
- pentose phosphate pathway (partial): 3, 3
- L-selenocysteine biosynthesis I (bacteria): 3, 3
- citrate lyase activation: 3, 3
- L-ascorbate biosynthesis I (L-galactose pathway): 3, 3
- NAD phosphorylation and dephosphorylation: 3, 4
- reductive acetyl coenzyme A pathway I (homoacetogenic bacteria): 3, 2
- 2-methyladeninyl adenosylcobamide biosynthesis from adenosylcobinamide-GDP: 3, 3
- adeninyl adenosylcobamide biosynthesis from adenosylcobinamide-GDP: 3, 3
- L-cysteine biosynthesis VII (from S-sulfo-L-cysteine): 3, 3
- heme degradation V: 3, 2
- tetrapyrrole biosynthesis II (from glycine): 3, 3
- NAD biosynthesis from 2-amino-3-carboxymuconate semialdehyde: 3, 3
- NAD salvage pathway II (PNC IV cycle): 3, 3
- diacylglycerol and triacylglycerol biosynthesis: 2, 2
- methylglyoxal degradation V: 2, 2
- lactate biosynthesis (archaea): 2, 2
- L-lactaldehyde degradation (aerobic): 2, 2
- pyruvate fermentation to propanoate II (acrylate pathway): 2, 1
- UDP-N-acetyl-D-galactosamine biosynthesis III: 2, 2
- CMP-legionaminate biosynthesis I: 2, 2
- L-glutamate degradation V (via hydroxyglutarate): 2, 4
- Entner-Doudoroff shunt: 2, 4
- Kdo transfer to lipid IVA I: 2, 1
- 2,3-dihydroxybenzoate biosynthesis: 2, 3
- mono-trans, poly-cis decaprenyl phosphate biosynthesis: 2, 2
- mevalonate pathway III (archaea): 2, 4
- mevalonate pathway I: 2, 4
- isoprene biosynthesis II (engineered): 2, 4
- mevalonate pathway II (archaea): 2, 4
- inosine 5'-phosphate degradation: 2, 4
- adenine salvage: 2, 3
- enterobactin biosynthesis: 2, 1
- L-methionine biosynthesis III: 2, 2
- L-methionine salvage from L-homocysteine: 2, 2
- L-methionine biosynthesis II (plants): 2, 3
- S-adenosyl-L-methionine cycle II: 2, 2
- 1,2-propanediol biosynthesis from lactate (engineered): 2, 1
- 6-hydroxymethyl-dihydropterin diphosphate biosynthesis IV (Plasmodium): 2, 2
- 6-hydroxymethyl-dihydropterin diphosphate biosynthesis II (Methanocaldococcus): 2, 2
- guanine and guanosine salvage: 2, 6
- tRNA-uridine 2-thiolation (yeast mitochondria): 2, 2
- 5-(carboxymethoxy)uridine biosynthesis: 2, 2
- stellatic acid biosynthesis: 2, 1
- L-tryptophan degradation II (via pyruvate): 2, 3
- L-ascorbate biosynthesis VI (engineered pathway): 2, 3
- proline to cytochrome bo oxidase electron transfer: 2, 5
- glycine betaine degradation I: 2, 3
- chitobiose degradation: 2, 2
- glycerophosphodiester degradation: 2, 3
- L-arabinose degradation IV: 2, 2
- ethylene glycol degradation: 2, 2
- glycerol degradation II: 2, 4
- glycerol degradation I: 2, 3
- glycerol degradation V: 2, 6
- L-Ndelta-acetylornithine biosynthesis: 2, 2
- L-ornithine biosynthesis II: 2, 2
- nitrate reduction V (assimilatory): 2, 6
- nitrate reduction VI (assimilatory): 2, 6
- glutathione-peroxide redox reactions: 2, 2
- N-acetylglucosamine degradation I: 2, 2
- pseudouridine degradation: 2, 3
- glucose degradation (oxidative): 2, 2
- trehalose degradation II (cytosolic): 2, 3
- trehalose degradation I (low osmolarity): 2, 3
- trehalose degradation V: 2, 3
- GDP-glucose biosynthesis: 2, 3
- oleate beta-oxidation (thioesterase-dependent, yeast): 2, 2
- UDP-alpha-D-glucose biosynthesis I: 2, 3
- glycogen biosynthesis I (from ADP-D-Glucose): 2, 2
- superpathway of glycolysis and the Entner-Doudoroff pathway: 2, 2
- Escherichia coli serotype O9a O-antigen biosynthesis: 2, 3
- ribose phosphorylation: 2, 3
- 4-aminobutanoate degradation III: 2, 2
- GDP-6-deoxy-D-talose biosynthesis: 2, 3
- tetrahydrofolate salvage from 5,10-methenyltetrahydrofolate: 2, 2
- CO2 fixation into oxaloacetate (anaplerotic): 2, 2
- guanosine nucleotides degradation III: 2, 5
- D-galactose detoxification: 2, 3
- 4-aminobutanoate degradation II: 2, 2
- 4-aminobutanoate degradation V: 2, 2
- GABA shunt: 2, 2
- 4-aminobutanoate degradation I: 2, 2
- L-glutamate degradation IV: 2, 2
- superpathway of glyoxylate cycle and fatty acid degradation: 2, 5
- L-methionine degradation II: 2, 3
- D-sorbitol degradation I: 2, 3
- 5,6-dimethylbenzimidazole biosynthesis I (aerobic): 2, 2
- bacterial bioluminescence: 2, 2
- methylglyoxal degradation III: 2, 8
- flavin biosynthesis IV (mammalian): 2, 1
- guanosine nucleotides degradation I: 2, 2
- pyrimidine ribonucleosides salvage III: 2, 3
- methanol oxidation to carbon dioxide: 2, 4
- unsaturated, even numbered fatty acid beta-oxidation: 2, 2
- methyl ketone biosynthesis (engineered): 2, 2
- two-component alkanesulfonate monooxygenase: 2, 2
- dTDP-L-daunosamine biosynthesis: 2, 2
- dTDP-D-ravidosamine and dTDP-4-acetyl-D-ravidosamine biosynthesis: 2, 2
- dTDP-beta-L-digitoxose biosynthesis: 2, 2
- dTDP-D-forosamine biosynthesis: 2, 2
- dTDP-D-olivose, dTDP-D-oliose and dTDP-D-mycarose biosynthesis: 2, 2
- dTDP-L-olivose biosynthesis: 2, 2
- dTDP-L-megosamine biosynthesis: 2, 2
- dTDP-beta-L-4-epi-vancosamine biosynthesis: 2, 2
- dTDP-L-rhamnose biosynthesis: 2, 2
- dTDP-D-desosamine biosynthesis: 2, 2
- dTDP-6-deoxy-alpha-D-allose biosynthesis: 2, 2
- dTDP-alpha-D-mycaminose biosynthesis: 2, 2
- dTDP-3-acetamido-3,6-dideoxy-alpha-D-glucose biosynthesis: 2, 2
- dTDP-N-acetylviosamine biosynthesis: 2, 2
- dTDP-D-beta-fucofuranose biosynthesis: 2, 2
- dTDP-4-O-demethyl-beta-L-noviose biosynthesis: 2, 2
- dTDP-3-acetamido-alpha-D-fucose biosynthesis: 2, 2
- L-alanine degradation II (to D-lactate): 2, 3
- vancomycin resistance I: 2, 2
- phosphatidate metabolism, as a signaling molecule: 2, 2
- guanosine deoxyribonucleotides de novo biosynthesis I: 2, 3
- biotin biosynthesis from 8-amino-7-oxononanoate II: 2, 2
- D-arabinose degradation II: 2, 3
- 3-dehydroquinate biosynthesis I: 2, 4
- adenosine deoxyribonucleotides de novo biosynthesis: 2, 2
- xylitol degradation: 2, 2
- N6-L-threonylcarbamoyladenosine37-modified tRNA biosynthesis: 2, 4
- 2-chloroacrylate degradation I: 2, 2
- pyrimidine ribonucleosides degradation: 2, 3
- pyrimidine ribonucleosides salvage II: 2, 3
- D-cycloserine biosynthesis: 2, 2
- L-cysteine degradation III: 2, 2
- homocysteine and cysteine interconversion: 2, 4
- adenosylcobinamideGDP salvage from cobinamide II: 2, 2
- adenosylcobinamide-GDP salvage from cobinamide I: 2, 1
- adenosylcobalamin biosynthesis from adenosylcobinamide-GDP II: 2, 2